beta-Alanine metabolism - Exiguobacterium sp. Helios
KEGG pathway exh00410
Organism: Exiguobacterium sp. Helios (Prokaryotes > Bacteria > Bacilli > Exiguobacterium)
The steps and any description are KEGG's general ones. This genome's genes are matched to them by orthology.
Only part of this genome's gene assignments is listed here.
Class: Metabolism > Metabolism of other amino acids

## Reactions
L-Aspartate => beta-Alanine. L-Aspartate <=> beta-Alanine + CO2 (R00489, EC 4.1.1.11). Catalysed by aspartate 1-decarboxylase: panD (HNY42_10680).
3-Aminopropanal => beta-Alanine. 3-Aminopropanal + NAD+ + H2O <=> beta-Alanine + NADH + H+ (R00904, EC 1.2.1.3). Catalysed by aldehyde dehydrogenase (NAD+): HNY42_04465.
4-Aminobutyraldehyde => 4-Aminobutanoate. 4-Aminobutyraldehyde + NAD+ + H2O <=> 4-Aminobutanoate + NADH + H+ (R02549, EC 1.2.1.3). Catalysed by aldehyde dehydrogenase (NAD+): HNY42_04465.
